548.605 (emmamglass/ProbioticsAndWomensHealth): Inositol phosphate metabolism
Organism: Klebsiella aerogenes
10 reactions and 14 genes.
The model file names no subsystems; reactions are grouped by the subsystem or pathway that their identifiers have in BiGG, VMH, KEGG or MetaCyc, so a group may be only a fragment of its pathway.
The model names genes by KEGG entries, such as eae:EAE_09810. These are probably homologs, not this organism's own genes.

1. ATP:5-dehydro-2-deoxy-D-gluconate 6-phosphotransferase (rxn03023_c), EC 2.7.1.92
   5-Dehydro-2-deoxy-D-gluconate + ATP <-> DKHP + ADP + H+  (cytosol)
   Genes: eae:EAE_09810

2. 1D-myo-Inositol 1-phosphate phosphohydrolase (rxn30897_c), EC 3.1.3.25
   Inositol 1-phosphate + H2O -> L-Inositol + Phosphate  (cytosol)
   Genes: eae:EAE_02535 or eae:EAE_00800

3. 1D-myo-Inositol 4-phosphate phosphohydrolase (rxn28169_c), EC 3.1.3.25
   Inositol 4-phosphate + H2O -> Phosphate + L-Inositol  (cytosol)
   Genes: eae:EAE_02535 or eae:EAE_00800

4. D-Chiro-Inositol:Nad+ Oxidoreductase (rxn16798_c), EC 1.1.1.18, 1.1.1.369
   (+)-chiro-inositol + NAD <-> (2R,3R,4S,5S,6R)-2,3,4,5,6-pentahydroxycyclohexanone + NADH + H+  (cytosol)
   Genes: mye:AB431_20375 or eae:EAE_09820

5. 2,4,6/3,5-pentahydroxycyclohexanone 2-isomerase (rxn16799_c), EC 5.3.99.-, 5.3.99.11
   (2R,3R,4S,5S,6R)-2,3,4,5,6-pentahydroxycyclohexanone <-> 2-Inosose  (cytosol)
   Genes: ear:CCG32079

6. 2,4,6/3,5-Pentahydroxycyclohexanone hydro-lyase (rxn02007_c), EC 4.2.1.44
   2-Inosose -> DKDI + H2O  (cytosol)
   Genes: eae:EAE_09830

7. scyllo-inositol:NADP+ oxidoreductase (rxn16801_c), EC 1.1.1.-, 1.1.1.371
   scyllo-Inositol + NADP <-> NADPH + H+ + 2-Inosose  (cytosol)
   Genes: pay:PAU_02122 or bacq:DOE78_03270 or ans:ArsFIN_19550 or eol:Emtol_3117

8. 6-Phytase (rxn32084_c), EC 3.1.3.26, 3.1.3.62
   Phytate + H2O <-> Inositol 1,2,3,5,6-pentakisphosphate + Phosphate  (cytosol)
   Genes: eae:EAE_02525

9. 3D-(3,5/4)-Trihydroxycyclohexane-1,2-Dione Acylhydrolase (Decyclizing) (rxn12147_c), EC 3.7.1.-, 3.7.1.22
   5-Deoxy glucuronic acid + H+ -> H2O + DKDI  (cytosol)
   Genes: ear:CCG32073

10. 5-Deoxy-Glucuranate Isomerase (rxn12146_c), EC 5.3.1.-
   5-Deoxy glucuronic acid <-> DKH  (cytosol)
   Genes: ear:CCG32076

Genes: eae:EAE_09810, eae:EAE_02535, eae:EAE_00800, eae:EAE_09830, mye:AB431_20375, eae:EAE_09820, eae:EAE_02525, ear:CCG32073, ear:CCG32076, pay:PAU_02122, bacq:DOE78_03270, ans:ArsFIN_19550, eol:Emtol_3117, ear:CCG32079